blankName (saracardoso/Metabolic_Models): Acylglycerides metabolism
Organism: Homo sapiens
21 reactions and 39 genes.

- chylomicron => chylomicron remnant + 77243 TAG-chylomicron pool in the extracellular. MAR00001 (EC 3.1.1.34, 3.1.1.23), encoded by MGLL or ABHD12 or SDC1 or HSPG2 or ABHD6 or LPL or GPIHBP1. PMID 3942763, 1279089, 5057882, 8728311, 16200213. Closed in the default model.
- H2O + TAG-chylomicron pool => 1,2-diacylglycerol-chylomicron pool + fatty acid-chylomicron pool in the extracellular. MAR00002 (EC 3.1.1.34), encoded by LPL. Closed in the default model.
- 1,2-diacylglycerol-chylomicron pool + H2O => 1-acylglycerol-chylomicron pool + fatty acid-chylomicron pool in the extracellular. MAR00003 (EC 3.1.1.3), encoded by PNPLA4 or LIPE or PNPLA3 or LIPG or AADAC or DAGLA or DAGLB or LIPC or CEL or PNLIP or PNPLA2 or LIPF or PNLIPRP1 or PNLIPRP3 or PNLIPRP2. PMID 11040182, 1379598, 11812220, 15224187. Closed in the default model.
- 1-acylglycerol-chylomicron pool + H2O => glycerol + fatty acid-chylomicron pool in the cytosol. MAR00005 (EC 3.1.1.23), encoded by MGLL or ABHD12 or ABHD6. PMID 2318975, 15272052, 8526865, 889853, 9341166. Closed in the default model.
- FAD + sn-glycerol-3-phosphate => DHAP + FADH2 in the mitochondria. MAR00449 (EC 1.1.5.3), encoded by GPD2. PMID 7821823, 8687421, 8163052. Closed in the default model.
- 1,2-diacylglycerol-LD-PI pool + H2O => 1-acylglycerol-LD-PI pool + H+ + fatty acid pool in the cytosol. MAR00668 (EC 3.1.1.3), encoded by PNPLA4 or LIPE or PNPLA3 or LIPG or AADAC or DAGLA or DAGLB or LIPC or CEL or PNLIP or PNPLA2 or LIPF or PNLIPRP1 or PNLIPRP3 or PNLIPRP2. PMID 11812220, 15224187.
- 1-acylglycerol-LD-PI pool + H2O => glycerol + H+ + fatty acid pool in the cytosol. MAR00683 (EC 3.1.1.23), encoded by MGLL or ABHD12 or ABHD6. PMID 15272052, 8526865, 889853, 9341166. Closed in the default model.
- 1,2-diacylglycerol-LD-PC pool + H2O => 1-acylglycerol-LD-PC pool + H+ + fatty acid pool in the cytosol. MAR00669 (EC 3.1.1.3), encoded by PNPLA4 or LIPE or PNPLA3 or LIPG or AADAC or DAGLA or DAGLB or LIPC or CEL or PNLIP or PNPLA2 or LIPF or PNLIPRP1 or PNLIPRP3 or PNLIPRP2. PMID 11812220, 15224187. Closed in the default model.
- 1-acylglycerol-LD-PC pool + H2O => glycerol + H+ + fatty acid pool in the cytosol. MAR00680 (EC 3.1.1.23), encoded by MGLL or ABHD12 or ABHD6. PMID 15272052, 8526865, 889853, 9341166. Closed in the default model.
- 1,2-diacylglycerol-LD-PE pool + H2O => 1-acylglycerol-LD-PE pool + H+ + fatty acid pool in the cytosol. MAR00670 (EC 3.1.1.3), encoded by PNPLA4 or LIPE or PNPLA3 or LIPG or AADAC or DAGLA or DAGLB or LIPC or CEL or PNLIP or PNPLA2 or LIPF or PNLIPRP1 or PNLIPRP3 or PNLIPRP2. PMID 11812220, 15224187. Closed in the default model.
- 1-acylglycerol-LD-PE pool + H2O => glycerol + H+ + fatty acid pool in the cytosol. MAR00681 (EC 3.1.1.23), encoded by MGLL or ABHD12 or ABHD6. PMID 15272052, 8526865, 889853, 9341166. Closed in the default model.
- 1,2-diacylglycerol-LD-PS pool + H2O => 1-acylglycerol-LD-PS pool + H+ + fatty acid pool in the cytosol. MAR00671 (EC 3.1.1.3), encoded by PNPLA4 or LIPE or PNPLA3 or LIPG or AADAC or DAGLA or DAGLB or LIPC or CEL or PNLIP or PNPLA2 or LIPF or PNLIPRP1 or PNLIPRP3 or PNLIPRP2. PMID 11812220, 15224187. Closed in the default model.
- 1-acylglycerol-LD-PS pool + H2O => glycerol + H+ + fatty acid pool in the cytosol. MAR00682 (EC 3.1.1.23), encoded by MGLL or ABHD12 or ABHD6. PMID 15272052, 8526865, 889853, 9341166. Closed in the default model.
- 1,2-diacylglycerol-LD-SM pool + H2O => 1-acylglycerol-LD-SM pool + H+ + fatty acid pool in the cytosol. MAR00672 (EC 3.1.1.3), encoded by PNPLA4 or LIPE or PNPLA3 or LIPG or AADAC or DAGLA or DAGLB or LIPC or CEL or PNLIP or PNPLA2 or LIPF or PNLIPRP1 or PNLIPRP3 or PNLIPRP2. PMID 11812220, 15224187. Closed in the default model.
- 1-acylglycerol-LD-SM pool + H2O => glycerol + H+ + fatty acid pool in the cytosol. MAR00684 (EC 3.1.1.23), encoded by MGLL or ABHD12 or ABHD6. PMID 15272052, 8526865, 889853, 9341166. Closed in the default model.
- DHAP + acyl-CoA pool => acylglycerone-phosphate + CoA in the cytosol. MAR07588 (EC 2.3.1.42), encoded by GNPAT.
- 1,2-diacylglycerol-LD-TAG pool + ATP => ADP + H+ + phosphatidate-LD-TAG pool in the cytosol. MAR00604 (EC 2.7.1.107), encoded by DGKG or DGKA or DGKD or DGKH or DGKB or DGKQ or DGKZ or DGKE or DGKI or DGKK. Closed in the default model.
- 1,2-diacylglycerol-LD-TAG pool + acyl-CoA pool => CoA + TAG-LD pool in the cytosol. MAR00605 (EC 2.3.1.20, 2.3.1.22), encoded by DGAT2 or MOGAT3 or MOGAT1 or MOGAT2 or DGAT1. PMID 9789033. Closed in the default model.
- H2O + TAG-LD pool => 1,2-diacylglycerol-LD-TAG pool + H+ + fatty acid pool in the cytosol. MAR00665 (EC 3.1.1.3), encoded by PNPLA4 or LIPE or PNPLA3 or LIPG or AADAC or DAGLA or DAGLB or LIPC or CEL or PNLIP or PNPLA2 or LIPF or PNLIPRP1 or PNLIPRP3 or PNLIPRP2. PMID 11812220, 15224187. Closed in the default model.
- 1,2-diacylglycerol-LD-TAG pool + H2O => 1-acylglycerol-LD-TG1 pool + H+ + fatty acid pool in the cytosol. MAR00667 (EC 3.1.1.3), encoded by PNPLA4 or LIPE or PNPLA3 or LIPG or AADAC or DAGLA or DAGLB or LIPC or CEL or PNLIP or PNPLA2 or LIPF or PNLIPRP1 or PNLIPRP3 or PNLIPRP2. PMID 11812220, 15224187. Closed in the default model.
- 1-acylglycerol-LD-TG1 pool + H2O => glycerol + H+ + fatty acid pool in the cytosol. MAR00679 (EC 3.1.1.23), encoded by MGLL or ABHD12 or ABHD6. PMID 15272052, 8526865, 889853, 9341166. Closed in the default model.

Genes: MGLL, ABHD12, SDC1, HSPG2, ABHD6, LPL, GPIHBP1, PNPLA4, LIPE, PNPLA3, LIPG, AADAC, DAGLA, DAGLB, LIPC, CEL, PNLIP, PNPLA2, LIPF, PNLIPRP1, PNLIPRP3, PNLIPRP2, GPD2, DGKG, DGKA, DGKD, DGKH, DGKB, DGKQ, DGKZ, DGKE, DGKI, DGKK, DGAT2, MOGAT3, MOGAT1, MOGAT2, DGAT1, GNPAT